Glycolysis/Gluconeogenesis in an organism or community that the file does not name
Subsystem of iJL208 with inactive CHTNDAe (jclachance/iJL208), a genome-scale metabolic model of an organism or community that the file does not name. It holds 12 reactions and 15 genes.

1. dihydroxyacetone kinase (DHAK), EC 2.7.1.29
   ATP + Dihydroxyacetone -> ADP + Dihydroxyacetone phosphate + H+  (cytosol)
   Genes: Mfl229

2. fructose-bisphosphate aldolase (FBA), EC 4.1.2.13
   D-Fructose 1,6-bisphosphate <-> Dihydroxyacetone phosphate + Glyceraldehyde 3-phosphate  (cytosol)
   Genes: Mfl644

3. triose-phosphate isomerase (TPI), EC 5.3.1.1
   Dihydroxyacetone phosphate <-> Glyceraldehyde 3-phosphate  (cytosol)
   Genes: tpiA

4. glyceraldehyde-3-phosphate dehydrogenase (GAPD), EC 1.2.1.12, 1.2.1.59
   Glyceraldehyde 3-phosphate + NAD+ + Phosphate <-> 3-Phospho-D-glyceroyl phosphate + H+ + NADH  (cytosol)
   Genes: Mfl578

5. phosphoglycerate kinase (PGK), EC 2.7.2.3
   3-Phospho-D-glycerate + ATP <-> 3-Phospho-D-glyceroyl phosphate + ADP  (cytosol)
   Genes: pgk

6. glyceraldehyde-3-phosphate dehydrogenase (NADP) (GAPDy)
   Glyceraldehyde 3-phosphate + H2O + NADP+ <-> 3-Phospho-D-glycerate + 2 H+ + NADPH  (cytosol)
   Genes: putA

7. phosphoglycerate mutase (PGM), EC 5.4.2.1, 5.4.2.11, 5.4.2.12
   D-Glycerate 2-phosphate <-> 3-Phospho-D-glycerate  (cytosol)
   Genes: Mfl502

8. enolase (ENO), EC 4.2.1.11
   D-Glycerate 2-phosphate <-> H2O + Phosphoenolpyruvate  (cytosol)
   Genes: eno

9. hexokinase (D-glucose:ATP) (HEX1), EC 2.7.1.1, 2.7.1.2
   ATP + D-Glucose -> ADP + D-Glucose 6-phosphate + H+  (cytosol)
   Genes: Mfl497

10. glucose-6-phosphate isomerase (PGI), EC 5.3.1.9
   D-Glucose 6-phosphate <-> D-Fructose 6-phosphate  (cytosol)
   Genes: pgi

11. phosphofructokinase (PFK), EC 2.7.1.11
   ATP + D-Fructose 6-phosphate -> ADP + D-Fructose 1,6-bisphosphate + H+  (cytosol)
   Genes: pfkA

12. pyruvate dehydrogenase (PDH), EC 1.2.1, 1.2.1.51, 1.2.4.1
   CoA + NAD+ + Pyruvate -> Acetyl-CoA + CO2 + NADH  (cytosol)
   Genes: Mfl041 and Mfl042 and (Mfl039 and Mfl040)